Reactions with no subsystem in Zea mays (part 6 of 94)
Subsystem of v1 (niazchebuet/mazie_CH), a genome-scale metabolic model of Zea mays. It holds 2256 reactions and 3193 genes.

- Glycerol-3P + C18:1-Fa_CoA ⇌ CoA + C18:1-Lpa in the  Mesophyll plastid. 18 1 LPA synthesis, no gene assigned.
- C18:1-Fa_CoA + C18:1-Lpa → CoA + 18:1/18:1-PA in the  Mesophyll plastid. (18 1)-LPA to (18 1-18 1) PA, no gene assigned.
- H2O + 18:1/18:1-PA → Orthophosphate + (18:1-18:1)-DAG in the  Mesophyll plastid. (18 1-18 1) PA to (18 1-18 1)-DAG, no gene assigned.
- UDP-Alpha-D-Galactose + (18:1-18:1)-DAG ⇌ UDP + 18:1/18:1-MGDG in the  Mesophyll plastid. (18 1-18 1)-DAG to (18 1-18 1)-MGDG, no gene assigned.
- 18:1/18:1-MGDG → 2 H+ + 18:1/18:2-MGDG in the  Mesophyll plastid. 18 1-18 1-MGDG to 18 1-18 2-MGDG, no gene assigned.
- 18:1/18:2-MGDG → 2 H+ + 18:2/18:2-MGDG in the  Mesophyll plastid. 18 1-18 2-MGDG to 18 2-18 2-MGDG, no gene assigned.
- UDP-Alpha-D-Galactose + 18:1/18:1-MGDG ⇌ UDP + 18:1/18:1-DGDG in the  Mesophyll plastid. (18 1-18 1)-MGDG to (18 1-18 1)-DGDG, no gene assigned.
- 18:1/18:1-DGDG → 2 H+ + 18:1/18:2-DGDG in the  Mesophyll plastid. 18 1-18 1-DGDG to 18 1-18 2-DGDG, no gene assigned.
- 18:1/18:2-DGDG → 2 H+ + 18:2/18:2-DGDG in the  Mesophyll plastid. 18 1-18 2-DGDG to 18 2-18 2-DGDG, no gene assigned.
- H2O + (18:1-18:1)-DAG → (9Z)-Octadecenoic Acid + (18:1)-2AG in the  Mesophyll plastid. (18 1-18 1)-DAG to (18 1)-2AG and Oleic acid, no gene assigned.
- S-Adenosyl-L-Methionine + (9Z)-Octadecenoic Acid → H+ + Adenosyl-Homo-Cys + Dihydrosterculic-Acid in the  Mesophyll plastid. MR00507[q], encoded by GRMZM2G325606 or GRMZM2G469939 or GRMZM2G325606 or LOC103640019 or GRMZM2G325606 or LOC100272247 or GRMZM2G325606 or GRMZM2G424075 or GRMZM2G325606 or LOC100282753 or GRMZM2G325606 or LOC100282545 or GRMZM2G325606 or LOC541682 or GRMZM2G325606 or GRMZM2G351672 or GRMZM2G325606 or GRMZM2G351145 or GRMZM2G325606 or GRMZM2G014789 or GRMZM2G325606 or LOC100383478 or GRMZM2G325606 or AC210013.4_FGP003 or GRMZM2G325606 or LOC100282501 or GRMZM2G325606 or LOC103626299 or GRMZM2G325606 or LOC732837 or GRMZM2G325606 or LOC103652693 or GRMZM2G325606 or LOC103651303 or GRMZM2G325606 or LOC100281392 or GRMZM2G325606 or LOC100192647 or GRMZM2G325606 or LOC103643302 or GRMZM2G325606 or GRMZM2G428673 or GRMZM2G469939 or LOC103640019 or GRMZM2G469939 or LOC100272247 or GRMZM2G469939 or GRMZM2G424075 or GRMZM2G469939 or LOC100282753 or GRMZM2G469939 or LOC100282545 or GRMZM2G469939 or LOC541682 or GRMZM2G469939 or GRMZM2G351672 or GRMZM2G469939 or GRMZM2G351145 or GRMZM2G469939 or GRMZM2G014789 or GRMZM2G469939 or LOC100383478 or GRMZM2G469939 or AC210013.4_FGP003 or GRMZM2G469939 or LOC100282501 or GRMZM2G469939 or LOC103626299 or GRMZM2G469939 or LOC732837 or GRMZM2G469939 or LOC103652693 or GRMZM2G469939 or LOC103651303 or GRMZM2G469939 or LOC100281392 or GRMZM2G469939 or LOC100192647 or GRMZM2G469939 or LOC103643302 or GRMZM2G469939 or GRMZM2G428673 or LOC103640019 or LOC100272247 or LOC103640019 or GRMZM2G424075 or LOC103640019 or LOC100282753 or LOC103640019 or LOC100282545 or LOC103640019 or LOC541682 or LOC103640019 or GRMZM2G351672 or LOC103640019 or GRMZM2G351145 or LOC103640019 or GRMZM2G014789 or LOC103640019 or LOC100383478 or LOC103640019 or AC210013.4_FGP003 or LOC103640019 or LOC100282501 or LOC103640019 or LOC103626299 or LOC103640019 or LOC732837 or LOC103640019 or LOC103652693 or LOC103640019 or LOC103651303 or LOC103640019 or LOC100281392 or LOC103640019 or LOC100192647 or LOC103640019 or LOC103643302 or LOC103640019 or GRMZM2G428673 or LOC100272247 or GRMZM2G424075 or LOC100272247 or LOC100282753 or LOC100272247 or LOC100282545 or LOC100272247 or LOC541682 or LOC100272247 or GRMZM2G351672 or LOC100272247 or GRMZM2G351145 or LOC100272247 or GRMZM2G014789 or LOC100272247 or LOC100383478 or LOC100272247 or AC210013.4_FGP003 or LOC100272247 or LOC100282501 or LOC100272247 or LOC103626299 or LOC100272247 or LOC732837 or LOC100272247 or LOC103652693 or LOC100272247 or LOC103651303 or LOC100272247 or LOC100281392 or LOC100272247 or LOC100192647 or LOC100272247 or LOC103643302 or LOC100272247 or GRMZM2G428673 or GRMZM2G424075 or LOC100282753 or GRMZM2G424075 or LOC100282545 or GRMZM2G424075 or LOC541682 or GRMZM2G424075 or GRMZM2G351672 or GRMZM2G424075 or GRMZM2G351145 or GRMZM2G424075 or GRMZM2G014789 or GRMZM2G424075 or LOC100383478 or GRMZM2G424075 or AC210013.4_FGP003 or GRMZM2G424075 or LOC100282501 or GRMZM2G424075 or LOC103626299 or GRMZM2G424075 or LOC732837 or GRMZM2G424075 or LOC103652693 or GRMZM2G424075 or LOC103651303 or GRMZM2G424075 or LOC100281392 or GRMZM2G424075 or LOC100192647 or GRMZM2G424075 or LOC103643302 or GRMZM2G424075 or GRMZM2G428673 or LOC100282753 or LOC100282545 or LOC100282753 or LOC541682 or LOC100282753 or GRMZM2G351672 or LOC100282753 or GRMZM2G351145 or LOC100282753 or GRMZM2G014789 or LOC100282753 or LOC100383478 or LOC100282753 or AC210013.4_FGP003 or LOC100282753 or LOC100282501 or LOC100282753 or LOC103626299 or LOC100282753 or LOC732837 or LOC100282753 or LOC103652693 or LOC100282753 or LOC103651303 or LOC100282753 or LOC100281392 or LOC100282753 or LOC100192647 or LOC100282753 or LOC103643302 or LOC100282753 or GRMZM2G428673 or LOC100282545 or LOC541682 or LOC100282545 or GRMZM2G351672 or LOC100282545 or GRMZM2G351145 or LOC100282545 or GRMZM2G014789 or LOC100282545 or LOC100383478 or LOC100282545 or AC210013.4_FGP003 or LOC100282545 or LOC100282501 or LOC100282545 or LOC103626299 or LOC100282545 or LOC732837 or LOC100282545 or LOC103652693 or LOC100282545 or LOC103651303 or LOC100282545 or LOC100281392 or LOC100282545 or LOC100192647 or LOC100282545 or LOC103643302 or LOC100282545 or GRMZM2G428673 or LOC541682 or GRMZM2G351672 or LOC541682 or GRMZM2G351145 or LOC541682 or GRMZM2G014789 or LOC541682 or LOC100383478 or LOC541682 or AC210013.4_FGP003 or LOC541682 or LOC100282501 or LOC541682 or LOC103626299 or LOC541682 or LOC732837 or LOC541682 or LOC103652693 or LOC541682 or LOC103651303 or LOC541682 or LOC100281392 or LOC541682 or LOC100192647 or LOC541682 or LOC103643302 or LOC541682 or GRMZM2G428673 or GRMZM2G351672 or GRMZM2G351145 or GRMZM2G351672 or GRMZM2G014789 or GRMZM2G351672 or LOC100383478 or GRMZM2G351672 or AC210013.4_FGP003 or GRMZM2G351672 or LOC100282501 or GRMZM2G351672 or LOC103626299 or GRMZM2G351672 or LOC732837 or GRMZM2G351672 or LOC103652693 or GRMZM2G351672 or LOC103651303 or GRMZM2G351672 or LOC100281392 or GRMZM2G351672 or LOC100192647 or GRMZM2G351672 or LOC103643302 or GRMZM2G351672 or GRMZM2G428673 or GRMZM2G351145 or GRMZM2G014789 or GRMZM2G351145 or LOC100383478 or GRMZM2G351145 or AC210013.4_FGP003 or GRMZM2G351145 or LOC100282501 or GRMZM2G351145 or LOC103626299 or GRMZM2G351145 or LOC732837 or GRMZM2G351145 or LOC103652693 or GRMZM2G351145 or LOC103651303 or GRMZM2G351145 or LOC100281392 or GRMZM2G351145 or LOC100192647 or GRMZM2G351145 or LOC103643302 or GRMZM2G351145 or GRMZM2G428673 or GRMZM2G014789 or LOC100383478 or GRMZM2G014789 or AC210013.4_FGP003 or GRMZM2G014789 or LOC100282501 or GRMZM2G014789 or LOC103626299 or GRMZM2G014789 or LOC732837 or GRMZM2G014789 or LOC103652693 or GRMZM2G014789 or LOC103651303 or GRMZM2G014789 or LOC100281392 or GRMZM2G014789 or LOC100192647 or GRMZM2G014789 or LOC103643302 or GRMZM2G014789 or GRMZM2G428673 or LOC100383478 or AC210013.4_FGP003 or LOC100383478 or LOC100282501 or LOC100383478 or LOC103626299 or LOC100383478 or LOC732837 or LOC100383478 or LOC103652693 or LOC100383478 or LOC103651303 or LOC100383478 or LOC100281392 or LOC100383478 or LOC100192647 or LOC100383478 or LOC103643302 or LOC100383478 or GRMZM2G428673 or AC210013.4_FGP003 or LOC100282501 or AC210013.4_FGP003 or LOC103626299 or AC210013.4_FGP003 or LOC732837 or AC210013.4_FGP003 or LOC103652693 or AC210013.4_FGP003 or LOC103651303 or AC210013.4_FGP003 or LOC100281392 or AC210013.4_FGP003 or LOC100192647 or AC210013.4_FGP003 or LOC103643302 or AC210013.4_FGP003 or GRMZM2G428673 or LOC100282501 or LOC103626299 or LOC100282501 or LOC732837 or LOC100282501 or LOC103652693 or LOC100282501 or LOC103651303 or LOC100282501 or LOC100281392 or LOC100282501 or LOC100192647 or LOC100282501 or LOC103643302 or LOC100282501 or GRMZM2G428673 or LOC103626299 or LOC732837 or LOC103626299 or LOC103652693 or LOC103626299 or LOC103651303 or LOC103626299 or LOC100281392 or LOC103626299 or LOC100192647 or LOC103626299 or LOC103643302 or LOC103626299 or GRMZM2G428673 or LOC732837 or LOC103652693 or LOC732837 or LOC103651303 or LOC732837 or LOC100281392 or LOC732837 or LOC100192647 or LOC732837 or LOC103643302 or LOC732837 or GRMZM2G428673 or LOC103652693 or LOC103651303 or LOC103652693 or LOC100281392 or LOC103652693 or LOC100192647 or LOC103652693 or LOC103643302 or LOC103652693 or GRMZM2G428673 or LOC103651303 or LOC100281392 or LOC103651303 or LOC100192647 or LOC103651303 or LOC103643302 or LOC103651303 or GRMZM2G428673 or LOC100281392 or LOC100192647 or LOC100281392 or LOC103643302 or LOC100281392 or GRMZM2G428673 or LOC100192647 or LOC103643302 or LOC100192647 or GRMZM2G428673 or LOC103643302 or GRMZM2G428673.
- S-Adenosyl-L-Methionine + B-Alanine ⇌ H+ + Adenosyl-Homo-Cys + N-Methyl-B-Alanine in the  Mesophyll plastid. MR00474[q], encoded by ss1 or LOC100279525 or ss1 or LOC103639092 or ss1 or GRMZM2G092497 or ss1 or LOC103636736 or ss1 or GRMZM2G000124 or ss1 or LOC100282588 or ss1 or LOC103633419 or ss1 or LOC103633604 or ss1 or GRMZM2G113640 or ss1 or LOC100384297 or ss1 or LOC100280406 or ss1 or LOC103651296 or ss1 or GRMZM2G158170 or ss1 or LOC100192479 or ss1 or LOC100501928 or ss1 or LOC103634597 or ss1 or LOC100273621 or ss1 or GRMZM2G074208 or ss1 or LOC103643502 or ss1 or LOC103643502 or ss1 or LOC100276386 or LOC100279525 or LOC103639092 or LOC100279525 or GRMZM2G092497 or LOC100279525 or LOC103636736 or LOC100279525 or GRMZM2G000124 or LOC100279525 or LOC100282588 or LOC100279525 or LOC103633419 or LOC100279525 or LOC103633604 or LOC100279525 or GRMZM2G113640 or LOC100279525 or LOC100384297 or LOC100279525 or LOC100280406 or LOC100279525 or LOC103651296 or LOC100279525 or GRMZM2G158170 or LOC100279525 or LOC100192479 or LOC100279525 or LOC100501928 or LOC100279525 or LOC103634597 or LOC100279525 or LOC100273621 or LOC100279525 or GRMZM2G074208 or LOC100279525 or LOC103643502 or LOC100279525 or LOC103643502 or LOC100279525 or LOC100276386 or LOC103639092 or GRMZM2G092497 or LOC103639092 or LOC103636736 or LOC103639092 or GRMZM2G000124 or LOC103639092 or LOC100282588 or LOC103639092 or LOC103633419 or LOC103639092 or LOC103633604 or LOC103639092 or GRMZM2G113640 or LOC103639092 or LOC100384297 or LOC103639092 or LOC100280406 or LOC103639092 or LOC103651296 or LOC103639092 or GRMZM2G158170 or LOC103639092 or LOC100192479 or LOC103639092 or LOC100501928 or LOC103639092 or LOC103634597 or LOC103639092 or LOC100273621 or LOC103639092 or GRMZM2G074208 or LOC103639092 or LOC103643502 or LOC103639092 or LOC103643502 or LOC103639092 or LOC100276386 or GRMZM2G092497 or LOC103636736 or GRMZM2G092497 or GRMZM2G000124 or GRMZM2G092497 or LOC100282588 or GRMZM2G092497 or LOC103633419 or GRMZM2G092497 or LOC103633604 or GRMZM2G092497 or GRMZM2G113640 or GRMZM2G092497 or LOC100384297 or GRMZM2G092497 or LOC100280406 or GRMZM2G092497 or LOC103651296 or GRMZM2G092497 or GRMZM2G158170 or GRMZM2G092497 or LOC100192479 or GRMZM2G092497 or LOC100501928 or GRMZM2G092497 or LOC103634597 or GRMZM2G092497 or LOC100273621 or GRMZM2G092497 or GRMZM2G074208 or GRMZM2G092497 or LOC103643502 or GRMZM2G092497 or LOC103643502 or GRMZM2G092497 or LOC100276386 or LOC103636736 or GRMZM2G000124 or LOC103636736 or LOC100282588 or LOC103636736 or LOC103633419 or LOC103636736 or LOC103633604 or LOC103636736 or GRMZM2G113640 or LOC103636736 or LOC100384297 or LOC103636736 or LOC100280406 or LOC103636736 or LOC103651296 or LOC103636736 or GRMZM2G158170 or LOC103636736 or LOC100192479 or LOC103636736 or LOC100501928 or LOC103636736 or LOC103634597 or LOC103636736 or LOC100273621 or LOC103636736 or GRMZM2G074208 or LOC103636736 or LOC103643502 or LOC103636736 or LOC103643502 or LOC103636736 or LOC100276386 or GRMZM2G000124 or LOC100282588 or GRMZM2G000124 or LOC103633419 or GRMZM2G000124 or LOC103633604 or GRMZM2G000124 or GRMZM2G113640 or GRMZM2G000124 or LOC100384297 or GRMZM2G000124 or LOC100280406 or GRMZM2G000124 or LOC103651296 or GRMZM2G000124 or GRMZM2G158170 or GRMZM2G000124 or LOC100192479 or GRMZM2G000124 or LOC100501928 or GRMZM2G000124 or LOC103634597 or GRMZM2G000124 or LOC100273621 or GRMZM2G000124 or GRMZM2G074208 or GRMZM2G000124 or LOC103643502 or GRMZM2G000124 or LOC103643502 or GRMZM2G000124 or LOC100276386 or LOC100282588 or LOC103633419 or LOC100282588 or LOC103633604 or LOC100282588 or GRMZM2G113640 or LOC100282588 or LOC100384297 or LOC100282588 or LOC100280406 or LOC100282588 or LOC103651296 or LOC100282588 or GRMZM2G158170 or LOC100282588 or LOC100192479 or LOC100282588 or LOC100501928 or LOC100282588 or LOC103634597 or LOC100282588 or LOC100273621 or LOC100282588 or GRMZM2G074208 or LOC100282588 or LOC103643502 or LOC100282588 or LOC103643502 or LOC100282588 or LOC100276386 or LOC103633419 or LOC103633604 or LOC103633419 or GRMZM2G113640 or LOC103633419 or LOC100384297 or LOC103633419 or LOC100280406 or LOC103633419 or LOC103651296 or LOC103633419 or GRMZM2G158170 or LOC103633419 or LOC100192479 or LOC103633419 or LOC100501928 or LOC103633419 or LOC103634597 or LOC103633419 or LOC100273621 or LOC103633419 or GRMZM2G074208 or LOC103633419 or LOC103643502 or LOC103633419 or LOC103643502 or LOC103633419 or LOC100276386 or LOC103633604 or GRMZM2G113640 or LOC103633604 or LOC100384297 or LOC103633604 or LOC100280406 or LOC103633604 or LOC103651296 or LOC103633604 or GRMZM2G158170 or LOC103633604 or LOC100192479 or LOC103633604 or LOC100501928 or LOC103633604 or LOC103634597 or LOC103633604 or LOC100273621 or LOC103633604 or GRMZM2G074208 or LOC103633604 or LOC103643502 or LOC103633604 or LOC103643502 or LOC103633604 or LOC100276386 or GRMZM2G113640 or LOC100384297 or GRMZM2G113640 or LOC100280406 or GRMZM2G113640 or LOC103651296 or GRMZM2G113640 or GRMZM2G158170 or GRMZM2G113640 or LOC100192479 or GRMZM2G113640 or LOC100501928 or GRMZM2G113640 or LOC103634597 or GRMZM2G113640 or LOC100273621 or GRMZM2G113640 or GRMZM2G074208 or GRMZM2G113640 or LOC103643502 or GRMZM2G113640 or LOC103643502 or GRMZM2G113640 or LOC100276386 or LOC100384297 or LOC100280406 or LOC100384297 or LOC103651296 or LOC100384297 or GRMZM2G158170 or LOC100384297 or LOC100192479 or LOC100384297 or LOC100501928 or LOC100384297 or LOC103634597 or LOC100384297 or LOC100273621 or LOC100384297 or GRMZM2G074208 or LOC100384297 or LOC103643502 or LOC100384297 or LOC103643502 or LOC100384297 or LOC100276386 or LOC100280406 or LOC103651296 or LOC100280406 or GRMZM2G158170 or LOC100280406 or LOC100192479 or LOC100280406 or LOC100501928 or LOC100280406 or LOC103634597 or LOC100280406 or LOC100273621 or LOC100280406 or GRMZM2G074208 or LOC100280406 or LOC103643502 or LOC100280406 or LOC103643502 or LOC100280406 or LOC100276386 or LOC103651296 or GRMZM2G158170 or LOC103651296 or LOC100192479 or LOC103651296 or LOC100501928 or LOC103651296 or LOC103634597 or LOC103651296 or LOC100273621 or LOC103651296 or GRMZM2G074208 or LOC103651296 or LOC103643502 or LOC103651296 or LOC103643502 or LOC103651296 or LOC100276386 or GRMZM2G158170 or LOC100192479 or GRMZM2G158170 or LOC100501928 or GRMZM2G158170 or LOC103634597 or GRMZM2G158170 or LOC100273621 or GRMZM2G158170 or GRMZM2G074208 or GRMZM2G158170 or LOC103643502 or GRMZM2G158170 or LOC103643502 or GRMZM2G158170 or LOC100276386 or LOC100192479 or LOC100501928 or LOC100192479 or LOC103634597 or LOC100192479 or LOC100273621 or LOC100192479 or GRMZM2G074208 or LOC100192479 or LOC103643502 or LOC100192479 or LOC103643502 or LOC100192479 or LOC100276386 or LOC100501928 or LOC103634597 or LOC100501928 or LOC100273621 or LOC100501928 or GRMZM2G074208 or LOC100501928 or LOC103643502 or LOC100501928 or LOC103643502 or LOC100501928 or LOC100276386 or LOC103634597 or LOC100273621 or LOC103634597 or GRMZM2G074208 or LOC103634597 or LOC103643502 or LOC103634597 or LOC103643502 or LOC103634597 or LOC100276386 or LOC100273621 or GRMZM2G074208 or LOC100273621 or LOC103643502 or LOC100273621 or LOC103643502 or LOC100273621 or LOC100276386 or GRMZM2G074208 or LOC103643502 or GRMZM2G074208 or LOC103643502 or GRMZM2G074208 or LOC100276386 or LOC103643502 or LOC103643502 or LOC103643502 or LOC100276386 or LOC103643502 or LOC100276386.
- S-Adenosyl-L-Methionine + Nicotine ⇌ Adenosyl-Homo-Cys + N-Methylnicotinium Ion in the  Mesophyll plastid. MR00865[q], encoded by ss1 or LOC100279525 or ss1 or LOC103639092 or ss1 or GRMZM2G092497 or ss1 or LOC103636736 or ss1 or GRMZM2G000124 or ss1 or LOC100282588 or ss1 or LOC103633419 or ss1 or LOC103633604 or ss1 or GRMZM2G113640 or ss1 or LOC100384297 or ss1 or LOC100280406 or ss1 or LOC103651296 or ss1 or GRMZM2G158170 or ss1 or LOC100192479 or ss1 or LOC100501928 or ss1 or LOC103634597 or ss1 or LOC100273621 or ss1 or GRMZM2G074208 or ss1 or LOC103643502 or ss1 or LOC103643502 or ss1 or LOC100276386 or LOC100279525 or LOC103639092 or LOC100279525 or GRMZM2G092497 or LOC100279525 or LOC103636736 or LOC100279525 or GRMZM2G000124 or LOC100279525 or LOC100282588 or LOC100279525 or LOC103633419 or LOC100279525 or LOC103633604 or LOC100279525 or GRMZM2G113640 or LOC100279525 or LOC100384297 or LOC100279525 or LOC100280406 or LOC100279525 or LOC103651296 or LOC100279525 or GRMZM2G158170 or LOC100279525 or LOC100192479 or LOC100279525 or LOC100501928 or LOC100279525 or LOC103634597 or LOC100279525 or LOC100273621 or LOC100279525 or GRMZM2G074208 or LOC100279525 or LOC103643502 or LOC100279525 or LOC103643502 or LOC100279525 or LOC100276386 or LOC103639092 or GRMZM2G092497 or LOC103639092 or LOC103636736 or LOC103639092 or GRMZM2G000124 or LOC103639092 or LOC100282588 or LOC103639092 or LOC103633419 or LOC103639092 or LOC103633604 or LOC103639092 or GRMZM2G113640 or LOC103639092 or LOC100384297 or LOC103639092 or LOC100280406 or LOC103639092 or LOC103651296 or LOC103639092 or GRMZM2G158170 or LOC103639092 or LOC100192479 or LOC103639092 or LOC100501928 or LOC103639092 or LOC103634597 or LOC103639092 or LOC100273621 or LOC103639092 or GRMZM2G074208 or LOC103639092 or LOC103643502 or LOC103639092 or LOC103643502 or LOC103639092 or LOC100276386 or GRMZM2G092497 or LOC103636736 or GRMZM2G092497 or GRMZM2G000124 or GRMZM2G092497 or LOC100282588 or GRMZM2G092497 or LOC103633419 or GRMZM2G092497 or LOC103633604 or GRMZM2G092497 or GRMZM2G113640 or GRMZM2G092497 or LOC100384297 or GRMZM2G092497 or LOC100280406 or GRMZM2G092497 or LOC103651296 or GRMZM2G092497 or GRMZM2G158170 or GRMZM2G092497 or LOC100192479 or GRMZM2G092497 or LOC100501928 or GRMZM2G092497 or LOC103634597 or GRMZM2G092497 or LOC100273621 or GRMZM2G092497 or GRMZM2G074208 or GRMZM2G092497 or LOC103643502 or GRMZM2G092497 or LOC103643502 or GRMZM2G092497 or LOC100276386 or LOC103636736 or GRMZM2G000124 or LOC103636736 or LOC100282588 or LOC103636736 or LOC103633419 or LOC103636736 or LOC103633604 or LOC103636736 or GRMZM2G113640 or LOC103636736 or LOC100384297 or LOC103636736 or LOC100280406 or LOC103636736 or LOC103651296 or LOC103636736 or GRMZM2G158170 or LOC103636736 or LOC100192479 or LOC103636736 or LOC100501928 or LOC103636736 or LOC103634597 or LOC103636736 or LOC100273621 or LOC103636736 or GRMZM2G074208 or LOC103636736 or LOC103643502 or LOC103636736 or LOC103643502 or LOC103636736 or LOC100276386 or GRMZM2G000124 or LOC100282588 or GRMZM2G000124 or LOC103633419 or GRMZM2G000124 or LOC103633604 or GRMZM2G000124 or GRMZM2G113640 or GRMZM2G000124 or LOC100384297 or GRMZM2G000124 or LOC100280406 or GRMZM2G000124 or LOC103651296 or GRMZM2G000124 or GRMZM2G158170 or GRMZM2G000124 or LOC100192479 or GRMZM2G000124 or LOC100501928 or GRMZM2G000124 or LOC103634597 or GRMZM2G000124 or LOC100273621 or GRMZM2G000124 or GRMZM2G074208 or GRMZM2G000124 or LOC103643502 or GRMZM2G000124 or LOC103643502 or GRMZM2G000124 or LOC100276386 or LOC100282588 or LOC103633419 or LOC100282588 or LOC103633604 or LOC100282588 or GRMZM2G113640 or LOC100282588 or LOC100384297 or LOC100282588 or LOC100280406 or LOC100282588 or LOC103651296 or LOC100282588 or GRMZM2G158170 or LOC100282588 or LOC100192479 or LOC100282588 or LOC100501928 or LOC100282588 or LOC103634597 or LOC100282588 or LOC100273621 or LOC100282588 or GRMZM2G074208 or LOC100282588 or LOC103643502 or LOC100282588 or LOC103643502 or LOC100282588 or LOC100276386 or LOC103633419 or LOC103633604 or LOC103633419 or GRMZM2G113640 or LOC103633419 or LOC100384297 or LOC103633419 or LOC100280406 or LOC103633419 or LOC103651296 or LOC103633419 or GRMZM2G158170 or LOC103633419 or LOC100192479 or LOC103633419 or LOC100501928 or LOC103633419 or LOC103634597 or LOC103633419 or LOC100273621 or LOC103633419 or GRMZM2G074208 or LOC103633419 or LOC103643502 or LOC103633419 or LOC103643502 or LOC103633419 or LOC100276386 or LOC103633604 or GRMZM2G113640 or LOC103633604 or LOC100384297 or LOC103633604 or LOC100280406 or LOC103633604 or LOC103651296 or LOC103633604 or GRMZM2G158170 or LOC103633604 or LOC100192479 or LOC103633604 or LOC100501928 or LOC103633604 or LOC103634597 or LOC103633604 or LOC100273621 or LOC103633604 or GRMZM2G074208 or LOC103633604 or LOC103643502 or LOC103633604 or LOC103643502 or LOC103633604 or LOC100276386 or GRMZM2G113640 or LOC100384297 or GRMZM2G113640 or LOC100280406 or GRMZM2G113640 or LOC103651296 or GRMZM2G113640 or GRMZM2G158170 or GRMZM2G113640 or LOC100192479 or GRMZM2G113640 or LOC100501928 or GRMZM2G113640 or LOC103634597 or GRMZM2G113640 or LOC100273621 or GRMZM2G113640 or GRMZM2G074208 or GRMZM2G113640 or LOC103643502 or GRMZM2G113640 or LOC103643502 or GRMZM2G113640 or LOC100276386 or LOC100384297 or LOC100280406 or LOC100384297 or LOC103651296 or LOC100384297 or GRMZM2G158170 or LOC100384297 or LOC100192479 or LOC100384297 or LOC100501928 or LOC100384297 or LOC103634597 or LOC100384297 or LOC100273621 or LOC100384297 or GRMZM2G074208 or LOC100384297 or LOC103643502 or LOC100384297 or LOC103643502 or LOC100384297 or LOC100276386 or LOC100280406 or LOC103651296 or LOC100280406 or GRMZM2G158170 or LOC100280406 or LOC100192479 or LOC100280406 or LOC100501928 or LOC100280406 or LOC103634597 or LOC100280406 or LOC100273621 or LOC100280406 or GRMZM2G074208 or LOC100280406 or LOC103643502 or LOC100280406 or LOC103643502 or LOC100280406 or LOC100276386 or LOC103651296 or GRMZM2G158170 or LOC103651296 or LOC100192479 or LOC103651296 or LOC100501928 or LOC103651296 or LOC103634597 or LOC103651296 or LOC100273621 or LOC103651296 or GRMZM2G074208 or LOC103651296 or LOC103643502 or LOC103651296 or LOC103643502 or LOC103651296 or LOC100276386 or GRMZM2G158170 or LOC100192479 or GRMZM2G158170 or LOC100501928 or GRMZM2G158170 or LOC103634597 or GRMZM2G158170 or LOC100273621 or GRMZM2G158170 or GRMZM2G074208 or GRMZM2G158170 or LOC103643502 or GRMZM2G158170 or LOC103643502 or GRMZM2G158170 or LOC100276386 or LOC100192479 or LOC100501928 or LOC100192479 or LOC103634597 or LOC100192479 or LOC100273621 or LOC100192479 or GRMZM2G074208 or LOC100192479 or LOC103643502 or LOC100192479 or LOC103643502 or LOC100192479 or LOC100276386 or LOC100501928 or LOC103634597 or LOC100501928 or LOC100273621 or LOC100501928 or GRMZM2G074208 or LOC100501928 or LOC103643502 or LOC100501928 or LOC103643502 or LOC100501928 or LOC100276386 or LOC103634597 or LOC100273621 or LOC103634597 or GRMZM2G074208 or LOC103634597 or LOC103643502 or LOC103634597 or LOC103643502 or LOC103634597 or LOC100276386 or LOC100273621 or GRMZM2G074208 or LOC100273621 or LOC103643502 or LOC100273621 or LOC103643502 or LOC100273621 or LOC100276386 or GRMZM2G074208 or LOC103643502 or GRMZM2G074208 or LOC103643502 or GRMZM2G074208 or LOC100276386 or LOC103643502 or LOC103643502 or LOC103643502 or LOC100276386 or LOC103643502 or LOC100276386.
- Dihydrosterculic-Acid → 2 H+ + Sterculate in the  Mesophyll plastid. MR00508[q], no gene assigned.
- CoA + ATP + (9Z)-Octadecenoic Acid → Diphosphate + AMP + C18:1-Fa_CoA in the  Mesophyll plastid. MR00682[q], encoded by LOC100281538 or LOC100281538 or LOC100281538 or LOC103640823 or LOC100281538 or LOC100279270 or LOC100281538 or LOC103632349 or LOC100281538 or LOC100304373 or LOC100281538 or LOC100304373 or LOC100281538 or LOC100281546 or LOC100281538 or LOC103654554 or LOC100281538 or LOC100281785 or LOC100281538 or LOC100283944 or LOC100281538 or LOC100383523 or LOC100281538 or LOC103632349 or LOC100281538 or LOC100283944 or LOC100281538 or LOC100285568 or LOC100281538 or LOC103640823 or LOC100281538 or LOC100279270 or LOC100281538 or LOC103632349 or LOC100281538 or LOC100304373 or LOC100281538 or LOC100304373 or LOC100281538 or LOC100281546 or LOC100281538 or LOC103654554 or LOC100281538 or LOC100281785 or LOC100281538 or LOC100283944 or LOC100281538 or LOC100383523 or LOC100281538 or LOC103632349 or LOC100281538 or LOC100283944 or LOC100281538 or LOC100285568 or LOC103640823 or LOC100279270 or LOC103640823 or LOC103632349 or LOC103640823 or LOC100304373 or LOC103640823 or LOC100304373 or LOC103640823 or LOC100281546 or LOC103640823 or LOC103654554 or LOC103640823 or LOC100281785 or LOC103640823 or LOC100283944 or LOC103640823 or LOC100383523 or LOC103640823 or LOC103632349 or LOC103640823 or LOC100283944 or LOC103640823 or LOC100285568 or LOC100279270 or LOC103632349 or LOC100279270 or LOC100304373 or LOC100279270 or LOC100304373 or LOC100279270 or LOC100281546 or LOC100279270 or LOC103654554 or LOC100279270 or LOC100281785 or LOC100279270 or LOC100283944 or LOC100279270 or LOC100383523 or LOC100279270 or LOC103632349 or LOC100279270 or LOC100283944 or LOC100279270 or LOC100285568 or LOC103632349 or LOC100304373 or LOC103632349 or LOC100304373 or LOC103632349 or LOC100281546 or LOC103632349 or LOC103654554 or LOC103632349 or LOC100281785 or LOC103632349 or LOC100283944 or LOC103632349 or LOC100383523 or LOC103632349 or LOC103632349 or LOC103632349 or LOC100283944 or LOC103632349 or LOC100285568 or LOC100304373 or LOC100304373 or LOC100304373 or LOC100281546 or LOC100304373 or LOC103654554 or LOC100304373 or LOC100281785 or LOC100304373 or LOC100283944 or LOC100304373 or LOC100383523 or LOC100304373 or LOC103632349 or LOC100304373 or LOC100283944 or LOC100304373 or LOC100285568 or LOC100304373 or LOC100281546 or LOC100304373 or LOC103654554 or LOC100304373 or LOC100281785 or LOC100304373 or LOC100283944 or LOC100304373 or LOC100383523 or LOC100304373 or LOC103632349 or LOC100304373 or LOC100283944 or LOC100304373 or LOC100285568 or LOC100281546 or LOC103654554 or LOC100281546 or LOC100281785 or LOC100281546 or LOC100283944 or LOC100281546 or LOC100383523 or LOC100281546 or LOC103632349 or LOC100281546 or LOC100283944 or LOC100281546 or LOC100285568 or LOC103654554 or LOC100281785 or LOC103654554 or LOC100283944 or LOC103654554 or LOC100383523 or LOC103654554 or LOC103632349 or LOC103654554 or LOC100283944 or LOC103654554 or LOC100285568 or LOC100281785 or LOC100283944 or LOC100281785 or LOC100383523 or LOC100281785 or LOC103632349 or LOC100281785 or LOC100283944 or LOC100281785 or LOC100285568 or LOC100283944 or LOC100383523 or LOC100283944 or LOC103632349 or LOC100283944 or LOC100283944 or LOC100283944 or LOC100285568 or LOC100383523 or LOC103632349 or LOC100383523 or LOC100283944 or LOC100383523 or LOC100285568 or LOC103632349 or LOC100283944 or LOC103632349 or LOC100285568 or LOC100283944 or LOC100285568.
- C18:1-Fa_CoA + 1-Palmitoylglycerol 3-Phosphate → CoA + 16:0/18:1-PA in the  Mesophyll plastid. (16 0)-LPA to (16 0-18 1) PA, no gene assigned.
- H2O + 16:0/18:1-PA → Orthophosphate + (16:0-18:1)-DAG in the  Mesophyll plastid. (16 0-18 1) PA to (16 0-18 1)-DAG, no gene assigned.
- UDP-Alpha-D-Galactose + (16:0-18:1)-DAG ⇌ UDP + 16:0/18:1-MGDG in the  Mesophyll plastid. (16 0-18 1)-DAG to (16 0-18 1)-MGDG, no gene assigned.
- UDP-Alpha-D-Galactose + 16:0/18:1-MGDG ⇌ UDP + 16:0/18:1-DGDG in the  Mesophyll plastid. (16 0-18 1)-MGDG to (16 0-18 1)-DGDG, no gene assigned.
- 16:0/18:1-DGDG → 2 H+ + 16:0/18:2-DGDG in the  Mesophyll plastid. (16 0-18 1)-DGDG to (16 0-18 2)-DGDG, no gene assigned.
- 16:0/18:2-DGDG → 2 H+ + 16:0/18:3-DGDG in the  Mesophyll plastid. (16 0-18 2)-DGDG to (16 0-18 3)-DGDG, no gene assigned.
- UDP-Alpha-D-Galactose + 16:0/18:2-MGDG ⇌ UDP + 16:0/18:2-DGDG in the  Mesophyll plastid. (16 0-18 2)-MGDG to (16 0-18 2)-DGDG, no gene assigned.
- UDP-6-Sulfoquinovose + (16:0-18:1)-DAG ⇌ UDP + 16:0/18:1-SQDG in the  Mesophyll plastid. (16 0-18 1)-DAG to (16 0-18 1)-SQDG, no gene assigned.
- 16:0/18:1-SQDG → 2 H+ + 16:0/18:2-SQDG in the  Mesophyll plastid. (16 0-18 1)-SQDG to (16 0-18 2)-SQDG, no gene assigned.
- UDP-6-Sulfoquinovose + (16:0-18:2)-DAG ⇌ UDP + 16:0/18:2-SQDG in the  Mesophyll plastid. (16 0-18 2)-DAG to (16 0-18 2)-SQDG, no gene assigned.
- 16:0/18:2-SQDG → 2 H+ + 16:0/18:3-SQDG in the  Mesophyll plastid. (16 0-18 2)-SQDG to (16 0-18 3)-SQDG, no gene assigned.
- UDP-6-Sulfoquinovose + (16:0-18:3)-DAG ⇌ UDP + 16:0/18:3-SQDG in the  Mesophyll plastid. (16 0-18 3)-DAG to (16 0-18 3)-SQDG, no gene assigned.
- H2O + (16:0-18:1)-DAG → (18:1)-2AG + C16:0-Ffa in the  Mesophyll plastid. (16 0-18 1)-DAG to (18 1)-2AG and Palmitic Acid, no gene assigned.
- (18:1)-2AG → (18:1)-1AG in the  Mesophyll plastid. (18 1)-2AG to (18 1)-1AG, no gene assigned.
- H2O + (18:1)-1AG → (9Z)-Octadecenoic Acid + Glycerol in the  Mesophyll plastid. (18 1)-1AG to Oleic acid, no gene assigned.
- CTP + 16:0/18:1-PA → Diphosphate + (16:0-18:1)-CDP-DAG in the  Mesophyll plastid. (16 0-18 1) PA to (16 0-18 1)-CDP-DAG, no gene assigned.
- Glycerol-3P + (16:0-18:1)-CDP-DAG → CMP + (16:0-18:1)-PGP in the  Mesophyll plastid. (16 0-18 1)-CDP-DAG to (16 0-18 1)-PGP, no gene assigned.
- H2O + (16:0-18:1)-PGP → Orthophosphate + (16:0-18:1)-PG in the  Mesophyll plastid. (16 0-18 1)-PGP to (16 0-18 1)-PG, no gene assigned.
- (16:0-18:1)-PG → 2 H+ + (18:1-16:1t)-PG in the  Mesophyll plastid. (16 0-18 1)-PG to (16 1t-18 1)-PG, no gene assigned.
- (18:1-16:1t)-PG → 2 H+ + (18:2-16:1t)-PG in the  Mesophyll plastid. (16 1t-18 1)-PG to (16 1t-18 2)-PG, no gene assigned.
- (18:2-16:1t)-PG → 2 H+ + (18:3-16:1t)-PG in the  Mesophyll plastid. (16 1t-18 2)-PG to (16 1t-18 3)-PG, no gene assigned.
- H2O + (18:3-16:1t)-PG → Glycerol-3P + (18:316:1t)-DAG in the  Mesophyll plastid. (18 3-16 1t)-PG to (18 3-16 1t)-DAG, no gene assigned.
- Glycerol-3P + C16:0-Fa_CoA ⇌ CoA + 1-Palmitoylglycerol 3-Phosphate in the  Mesophyll plastid. 16 0 LPA synthesis, no gene assigned.
- 1-Palmitoylglycerol 3-Phosphate + C18:0-Fa_CoA → CoA + 16:0/18:0-PA in the  Mesophyll plastid. (16 0)-LPA to (16 0-18 0)-PA, no gene assigned.
- H2O + 16:0/18:0-PA → Orthophosphate + (16:0-18:0)-DAG in the  Mesophyll plastid. (16 0-18 0) PA to (16 0-18 0)-DAG, no gene assigned.
- UDP-Alpha-D-Galactose + (16:0-18:0)-DAG ⇌ UDP + 16:0/18:0-MGDG in the  Mesophyll plastid. (16 0-18 0)-DAG to (16 0-18 0)-MGDG, no gene assigned.
- UDP-Alpha-D-Galactose + 16:0/18:0-MGDG ⇌ UDP + 16:0/18:0-DGDG in the  Mesophyll plastid. (16 0-18 0)-MGDG to (16 0-18 0)-DGDG, no gene assigned.
- UDP-6-Sulfoquinovose + (16:0-18:0)-DAG ⇌ UDP + 16:0/18:0-SQDG in the  Mesophyll plastid. (16 0-18 0)-DAG to (16 0-18 0)-SQDG, no gene assigned.
- H2O + (16:0-18:0)-DAG → C16:0-Ffa + (18:0)-2AG in the  Mesophyll plastid. (16 0-18 0)-DAG to (18 0)-2AG and Palmitic Acid, no gene assigned.
- (18:0)-2AG → (18:0)-1AG in the  Mesophyll plastid. (18 0)-2AG to (18 0)-1AG, no gene assigned.
- H2O + (18:0)-1AG → C18:0-Ffa + Glycerol in the  Mesophyll plastid. (18 0)-1AG to Stearic Acid, no gene assigned.
- CTP + 16:0/18:0-PA → Diphosphate + (16:0-18:0)-CDP-DAG in the  Mesophyll plastid. (16 0-18 0)-PA to (16 0-18 0)-CDP-DAG, no gene assigned.
- Glycerol-3P + (16:0-18:0)-CDP-DAG → CMP + (16:0-18:0)-PGP in the  Mesophyll plastid. (16 0-18 0)-CDP-DAG to (16 0-18 0)-PGP, no gene assigned.
- H2O + (16:0-18:0)-PGP → Orthophosphate + (16:0-18:0)-PG in the  Mesophyll plastid. (16 0-18 0)-PGP to (16 0-18 0)-PG, no gene assigned.
- H2O + (16:0-18:0)-PG → Glycerol-3P + (16:0-18:0)-DAG in the  Mesophyll plastid. (16 0-18 0)-PG to (16 0-18 0)-DAG, no gene assigned.
- Glycerol-3P + C18:0-Fa_CoA ⇌ CoA + C18:0-Lpa in the  Mesophyll plastid. 18 0 LPA synthesis, no gene assigned.
- C18:0-Fa_CoA + C18:0-Lpa → CoA + 18:0/18:0-PA in the  Mesophyll plastid. (18 0)-LPA to (18 0-18 0)-PA, no gene assigned.
- H2O + 18:0/18:0-PA → Orthophosphate + (18:0-18:0)-DAG in the  Mesophyll plastid. (18 0-18 0) PA to (18 0-18 0)-DAG, no gene assigned.
- UDP-Alpha-D-Galactose + (18:0-18:0)-DAG ⇌ UDP + 18:0/18:0-MGDG in the  Mesophyll plastid. (18 0-18 0)-DAG to (18 0-18 0)-MGDG, no gene assigned.
- UDP-Alpha-D-Galactose + 18:0/18:0-MGDG ⇌ UDP + 18:0/18:0-DGDG in the  Mesophyll plastid. (18 0-18 0)-MGDG to (18 0-18 0)-DGDG, no gene assigned.
- H2O + (18:0-18:0)-DAG → (18:0)-2AG + C18:0-Ffa in the  Mesophyll plastid. (18 0-18 0)-DAG to (18 0)-2AG and Stearic Acid, no gene assigned.
- CTP + 18:0/18:0-PA → Diphosphate + (18:0-18:0)-CDP-DAG in the  Mesophyll plastid. (18 0-18 0)-PA to (18 0-18 0)-CDP-DAG, no gene assigned.
- Glycerol-3P + (18:0-18:0)-CDP-DAG → CMP + (18:0-18:0)-PGP in the  Mesophyll plastid. (18 0-18 0)-CDP-DAG to (18 0-18 0)-PGP, no gene assigned.
- H2O + (18:0-18:0)-PGP → Orthophosphate + (18:0-18:0)-PG in the  Mesophyll plastid. (18 0-18 0)-PGP to (18 0-18 0)-PG, no gene assigned.
- H2O + (18:0-18:0)-PG → Glycerol-3P + (18:0-18:0)-DAG in the  Mesophyll plastid. (18 0-18 0)-PG to (18 0-18 0)-DAG, no gene assigned.
- Glycerol-3P + (9Z,12Z,15Z)-Octadecatrienoyl-CoA ⇌ CoA + C18:3-Lpa in the  Mesophyll plastid. 18 3 LPA synthesis, no gene assigned.
- (9Z,12Z,15Z)-Octadecatrienoyl-CoA + C18:3-Lpa → CoA + 18:3/18:3-PA in the  Mesophyll plastid. (18 3)-LPA to (18 3-18 3)-PA, no gene assigned.
- H2O + 18:3/18:3-PA → Orthophosphate + (18:3-18:3)-DAG in the  Mesophyll plastid. (18 3-18 3) PA to (18 3-18 3)-DAG, no gene assigned.
- H2O + (18:3-18:3)-DAG → (9Z,12Z,15Z)-Octadecatrienoic Acid + (18:3)-2AG in the  Mesophyll plastid. (18 3-18 3)-DAG to (18 3)-2AG and (9Z,12Z,15Z)-Octadecatrienoic acid, no gene assigned.
- (18:3)-2AG → (18:3)-1AG in the  Mesophyll plastid. (18 3)-2AG to (18 3)-1AG, no gene assigned.
- H2O + (18:3)-1AG → (9Z,12Z,15Z)-Octadecatrienoic Acid + Glycerol in the  Mesophyll plastid. (18 3)-1AG to (9Z,12Z,15Z)-Octadecatrienoic acid, no gene assigned.
- CTP + 18:3/18:3-PA → Diphosphate + (18:3-18:3)-CDP-DAG in the  Mesophyll plastid. (18 3-18 3)-PA to (18 3-18 3)-CDP-DAG, no gene assigned.
- Glycerol-3P + (18:3-18:3)-CDP-DAG → CMP + (18:3-18:3)-PGP in the  Mesophyll plastid. (18 3-18 3)-CDP-DAG to (18 3-18 3)-PGP, no gene assigned.
- H2O + (18:3-18:3)-PGP → Orthophosphate + (18:3-18:3)-PG in the  Mesophyll plastid. (18 3-18 3)-PGP to (18 3-18 3)-PG, no gene assigned.
- H2O + (18:3-18:3)-PG → Glycerol-3P + (18:3-18:3)-DAG in the  Mesophyll plastid. (18 3-18 3)-PG to (18 3-18 3)-DAG, no gene assigned.
- Glycerol-3P + (18:1-18:1)-CDP-DAG → CMP + (18:1-18:1)-PGP in the  Mesophyll plastid. (18 1-18 1)-CDP-DAG to (18 1-18 1)-PGP, no gene assigned.
- H2O + (18:1-18:1)-PGP → Orthophosphate + (18:1-18:1)-PG in the  Mesophyll plastid. (18 1-18 1)-PGP to (18 1-18 1)-PG, no gene assigned.
- H2O + (18:1-18:1)-PG → Glycerol-3P + (18:1-18:1)-DAG in the  Mesophyll plastid. (18 1-18 1)-PG to (18 1-18 1)-DAG, no gene assigned.
- Glycerol-3P + (16:0-18:2)-CDP-DAG → CMP + (16:0-18:2)-PGP in the  Mesophyll plastid. (16 0-18 2)-CDP-DAG to (16 0-18 2)-PGP, no gene assigned.
- H2O + (16:0-18:2)-PGP → Orthophosphate + (16:0-18:2)-PG in the  Mesophyll plastid. (16 0-18 2)-PGP to (16 0-18 2)-PG, no gene assigned.
- (16:0-18:2)-PG → 2 H+ + (18:2-16:1t)-PG in the  Mesophyll plastid. (16 0-18 2)-PG to (16 1t-18 2)-PG, no gene assigned.
- H2O + (18:2-16:1t)-PG → Glycerol-3P + (18:2-16:1t)-DAG in the  Mesophyll plastid. (18 2-16 1t)-PG to (18 2-16 1t)-DAG, no gene assigned.
- Glycerol-3P + (16:0-18:3)-CDP-DAG → CMP + (16:0-18:3)-PGP in the  Mesophyll plastid. (16 0-18 3)-CDP-DAG to (16 0-18 3)-PGP, no gene assigned.
- H2O + (16:0-18:3)-PGP → Orthophosphate + (16:0-18:3)-PG in the  Mesophyll plastid. (16 0-18 3)-PGP to (16 0-18 3)-PG, no gene assigned.
- (16:0-18:3)-PG → 2 H+ + (18:3-16:1t)-PG in the  Mesophyll plastid. (16 0-18 3)-PG to (16 1t-18 3)-PG, no gene assigned.
- H2O + (16:0-18:3)-PG → Glycerol-3P + (16:0-18:3)-DAG in the  Mesophyll plastid. (16 0-18 3)-PG to (16 0-18 3)-DAG, no gene assigned.
- Glycerol-3P + (16:0-16:0)-CDP-DAG → CMP + (16:0-16:0)-PGP in the  Mesophyll plastid. (16 0-16 0)-CDP-DAG to (16 0-16 0)-PGP, no gene assigned.
- H2O + (16:0-16:0)-PGP → Orthophosphate + (16:0-16:0)-PG in the  Mesophyll plastid. (16 0-16 0)-PGP to (16 0-16 0)-PG, no gene assigned.
- (16:0-16:0)-PG → 2 H+ + (16:0-16:1t)-PG in the  Mesophyll plastid. (16 0-16 0)-PG to (16 0-16 1t)-PG, no gene assigned.
- H2O + (16:0-16:1t)-PG → Glycerol-3P + (16:0-16:1t)-DAG in the  Mesophyll plastid. (16 0-16 1t)-PG to (16 0-16 1t)-DAG, no gene assigned.
- Glycerol-3P + Ubiquinone → Ubiquinol + Dihydroxy-Acetone-Phosphate in the  Mesophyll plastid. sn-glycerol 3-phosphate ubiquinone oxidoreductase, encoded by LOC100279981 or GRMZM2G012966 or LOC100279981 or LOC100272785 or GRMZM2G012966 or LOC100272785.
- H2O + (16:0-16:1t)-DAG → C16:0-Ffa + (16:1t)-2AG in the  Mesophyll plastid. (16 0-16 1t)-DAG to (16 1t)-2AG and Palmitic Acid, no gene assigned.
- (16:1t)-2AG → (16:1t)-1AG in the  Mesophyll plastid. (16 1t)-2AG to (16 1t)-1AG, no gene assigned.
- H2O + (16:1t)-1AG → Glycerol + C16:1T-Ffa in the  Mesophyll plastid. (16 1t)-1AG to trans-9-Hexadecenoic acid, no gene assigned.
- H2O + (16:0-16:0)-PG → Glycerol-3P + (16:0-16:0)-DAG in the  Mesophyll plastid. (16 0-16 0)-PG to (16 0-16 0)-DAG, no gene assigned.